One subsystem of WT (anicetdji/metabolic-modelling), a genome-scale metabolic model of Escherichia coli str. K-12 substr. MG1655: 8 reactions and 10 genes.
The model file names no subsystems; reactions are grouped by the subsystem or pathway that their identifiers have in BiGG, VMH, KEGG or MetaCyc, so a group may be only a fragment of its pathway.

1. Isocitrate lyase, EC 4.1.3.1
   Isocitrate → Glyoxylate + Succinate  (cytosol)
   Genes: aceA [b4015]

2. Malate synthase, EC 2.3.3.9
   Acetyl-CoA + Glyoxylate + H2O → CoA + H+ + L-Malate  (cytosol)
   Genes: aceB [b4014] or glcB [b2976]

3. Malic enzyme (NAD), EC 1.1.1.38, 1.1.1.39
   L-Malate + NAD+ → CO2 + NADH + Pyruvate  (cytosol)
   Genes: maeA [b1479]

4. Malic enzyme (NADP), EC 1.1.1.40
   L-Malate + NADP+ → CO2 + NADPH + Pyruvate  (cytosol)
   Genes: maeB [b2463]

5. Inorganic diphosphatase, EC 3.6.1.1
   H2O + Diphosphate → H+ + 2 Phosphate  (cytosol)
   Genes: umpG [b2744] or ppx [b2502] or ppa [b4226]

6. Inorganic triphosphatase, EC 3.6.1.25
   H2O + Inorganic triphosphate → H+ + Phosphate + Diphosphate  (cytosol)
   Genes: ppx [b2502] or umpG [b2744]

7. Phosphoenolpyruvate carboxylase, EC 4.1.1.31
   CO2 + H2O + Phosphoenolpyruvate → H+ + Oxaloacetate + Phosphate  (cytosol)
   Genes: ppc [b3956]

8. Phosphoenolpyruvate carboxykinase, EC 4.1.1.49
   ATP + Oxaloacetate → ADP + CO2 + Phosphoenolpyruvate  (cytosol)
   Genes: pck [b3403]

Subsystem: Anaplerotic Reactions